A KEGG organism pathway
Organism: Streptococcus mutans LJ23 (serotype k) (Prokaryotes > Bacteria > Bacilli > Streptococcus)
Projected from a reference pathway through KEGG orthologs, so not all of it need apply to this organism.

Reaction sequence 1:
1. Acetyl-[acyl-carrier protein] + Malonyl-[acyl-carrier protein] => Acetoacetyl-[acp]. Acetyl-[acyl-carrier protein] + Malonyl-[acyl-carrier protein] <=> Acetoacetyl-[acp] + CO2 + Acyl-carrier protein (R04355, EC 2.3.1.179). Catalysed by 3-oxoacyl-[acyl-carrier-protein] synthase II: fabF (SMULJ23_0399).
2. Acetoacetyl-[acp] <=> (3R)-3-Hydroxybutanoyl-[acyl-carrier protein]. (3R)-3-Hydroxybutanoyl-[acyl-carrier protein] + NADP+ <=> Acetoacetyl-[acp] + NADPH + H+ (R04533, EC 1.1.1.100). Catalysed by 3-oxoacyl-[acyl-carrier protein] reductase: fabG (SMULJ23_0398).
3. (3R)-3-Hydroxybutanoyl-[acyl-carrier protein] <=> But-2-enoyl-[acyl-carrier protein]. (3R)-3-Hydroxybutanoyl-[acyl-carrier protein] <=> But-2-enoyl-[acyl-carrier protein] + H2O (R04428, EC 4.2.1.59). Catalysed by 3-hydroxyacyl-[acyl-carrier-protein] dehydratase: fabZ (SMULJ23_0401).
4. But-2-enoyl-[acyl-carrier protein] <=> Butyryl-[acp]. Butyryl-[acp] + NAD+ <=> But-2-enoyl-[acyl-carrier protein] + NADH + H+ (R04429, EC 1.3.1.9). Catalysed by enoyl-[acyl-carrier protein] reductase II: fabK (SMULJ23_0396).
5. Butyryl-[acp] + Malonyl-[acyl-carrier protein] => 3-Oxohexanoyl-[acp]. Butyryl-[acp] + Malonyl-[acyl-carrier protein] <=> 3-Oxohexanoyl-[acp] + CO2 + Acyl-carrier protein (R04952, EC 2.3.1.179). Catalysed by 3-oxoacyl-[acyl-carrier-protein] synthase II: fabF.
6. 3-Oxohexanoyl-[acp] <=> (3R)-3-Hydroxyhexanoyl-[acyl-carrier protein]. (3R)-3-Hydroxyhexanoyl-[acyl-carrier protein] + NADP+ <=> 3-Oxohexanoyl-[acp] + NADPH + H+ (R04953, EC 1.1.1.100). Catalysed by 3-oxoacyl-[acyl-carrier protein] reductase: fabG.
7. (3R)-3-Hydroxyhexanoyl-[acyl-carrier protein] <=> trans-Hex-2-enoyl-[acp]. (3R)-3-Hydroxyhexanoyl-[acyl-carrier protein] <=> trans-Hex-2-enoyl-[acp] + H2O (R04954, EC 4.2.1.59). Catalysed by 3-hydroxyacyl-[acyl-carrier-protein] dehydratase: fabZ.
8. trans-Hex-2-enoyl-[acp] <=> Hexanoyl-[acp]. Hexanoyl-[acp] + NAD+ <=> trans-Hex-2-enoyl-[acp] + NADH + H+ (R04955, EC 1.3.1.9). Catalysed by enoyl-[acyl-carrier protein] reductase II: fabK.
9. Hexanoyl-[acp] + Malonyl-[acyl-carrier protein] => 3-Oxooctanoyl-[acp]. Hexanoyl-[acp] + Malonyl-[acyl-carrier protein] <=> 3-Oxooctanoyl-[acp] + CO2 + Acyl-carrier protein (R04957, EC 2.3.1.179). Catalysed by 3-oxoacyl-[acyl-carrier-protein] synthase II: fabF.
10. 3-Oxooctanoyl-[acp] <=> (3R)-3-Hydroxyoctanoyl-[acyl-carrier protein]. (3R)-3-Hydroxyoctanoyl-[acyl-carrier protein] + NADP+ <=> 3-Oxooctanoyl-[acp] + NADPH + H+ (R04536, EC 1.1.1.100). Catalysed by 3-oxoacyl-[acyl-carrier protein] reductase: fabG.
11. (3R)-3-Hydroxyoctanoyl-[acyl-carrier protein] <=> trans-Oct-2-enoyl-[acp]. (3R)-3-Hydroxyoctanoyl-[acyl-carrier protein] <=> trans-Oct-2-enoyl-[acp] + H2O (R04537, EC 4.2.1.59). Catalysed by 3-hydroxyacyl-[acyl-carrier-protein] dehydratase: fabZ.
12. trans-Oct-2-enoyl-[acp] <=> Octanoyl-[acp]. Octanoyl-[acp] + NAD+ <=> trans-Oct-2-enoyl-[acp] + NADH + H+ (R04958, EC 1.3.1.9). Catalysed by enoyl-[acyl-carrier protein] reductase II: fabK.
13. Octanoyl-[acp] + Malonyl-[acyl-carrier protein] => 3-Oxodecanoyl-[acp]. Octanoyl-[acp] + Malonyl-[acyl-carrier protein] <=> 3-Oxodecanoyl-[acp] + CO2 + Acyl-carrier protein (R04960, EC 2.3.1.179). Catalysed by 3-oxoacyl-[acyl-carrier-protein] synthase II: fabF.
14. 3-Oxodecanoyl-[acp] <=> (3R)-3-Hydroxydecanoyl-[acyl-carrier protein]. (3R)-3-Hydroxydecanoyl-[acyl-carrier protein] + NADP+ <=> 3-Oxodecanoyl-[acp] + NADPH (R04534, EC 1.1.1.100). Catalysed by 3-oxoacyl-[acyl-carrier protein] reductase: fabG.
15. (3R)-3-Hydroxydecanoyl-[acyl-carrier protein] <=> trans-Dec-2-enoyl-[acp]. (3R)-3-Hydroxydecanoyl-[acyl-carrier protein] <=> trans-Dec-2-enoyl-[acp] + H2O (R04535, EC 4.2.1.59). Catalysed by 3-hydroxyacyl-[acyl-carrier-protein] dehydratase: fabZ.
16. trans-Dec-2-enoyl-[acp] <=> Decanoyl-[acp]. Decanoyl-[acp] + NAD+ <=> trans-Dec-2-enoyl-[acp] + NADH + H+ (R04961, EC 1.3.1.9). Catalysed by enoyl-[acyl-carrier protein] reductase II: fabK.
17. Decanoyl-[acp] + Malonyl-[acyl-carrier protein] => 3-Oxododecanoyl-[acp]. Decanoyl-[acp] + Malonyl-[acyl-carrier protein] <=> 3-Oxododecanoyl-[acp] + CO2 + Acyl-carrier protein (R04963, EC 2.3.1.179). Catalysed by 3-oxoacyl-[acyl-carrier-protein] synthase II: fabF.
18. 3-Oxododecanoyl-[acp] <=> (3R)-3-Hydroxydodecanoyl-[acyl-carrier protein]. (3R)-3-Hydroxydodecanoyl-[acyl-carrier protein] + NADP+ <=> 3-Oxododecanoyl-[acp] + NADPH + H+ (R04964, EC 1.1.1.100). Catalysed by 3-oxoacyl-[acyl-carrier protein] reductase: fabG.
19. (3R)-3-Hydroxydodecanoyl-[acyl-carrier protein] <=> trans-Dodec-2-enoyl-[acp]. (3R)-3-Hydroxydodecanoyl-[acyl-carrier protein] <=> trans-Dodec-2-enoyl-[acp] + H2O (R04965, EC 4.2.1.59). Catalysed by 3-hydroxyacyl-[acyl-carrier-protein] dehydratase: fabZ.
20. trans-Dodec-2-enoyl-[acp] <=> Dodecanoyl-[acyl-carrier protein]. Dodecanoyl-[acyl-carrier protein] + NAD+ <=> trans-Dodec-2-enoyl-[acp] + NADH + H+ (R04724, EC 1.3.1.9). Catalysed by enoyl-[acyl-carrier protein] reductase II: fabK.
21. Dodecanoyl-[acyl-carrier protein] + Malonyl-[acyl-carrier protein] => 3-Oxotetradecanoyl-[acp]. Dodecanoyl-[acyl-carrier protein] + Malonyl-[acyl-carrier protein] <=> 3-Oxotetradecanoyl-[acp] + CO2 + Acyl-carrier protein (R04726, EC 2.3.1.179). Catalysed by 3-oxoacyl-[acyl-carrier-protein] synthase II: fabF.
22. 3-Oxotetradecanoyl-[acp] <=> (3R)-3-Hydroxytetradecanoyl-[acyl-carrier protein]. (3R)-3-Hydroxytetradecanoyl-[acyl-carrier protein] + NADP+ <=> 3-Oxotetradecanoyl-[acp] + NADPH + H+ (R04566, EC 1.1.1.100). Catalysed by 3-oxoacyl-[acyl-carrier protein] reductase: fabG.
23. (3R)-3-Hydroxytetradecanoyl-[acyl-carrier protein] <=> trans-Tetradec-2-enoyl-[acp]. (3R)-3-Hydroxytetradecanoyl-[acyl-carrier protein] <=> trans-Tetradec-2-enoyl-[acp] + H2O (R04568, EC 4.2.1.59). Catalysed by 3-hydroxyacyl-[acyl-carrier-protein] dehydratase: fabZ.
24. trans-Tetradec-2-enoyl-[acp] <=> Tetradecanoyl-[acp]. Tetradecanoyl-[acp] + NAD+ <=> trans-Tetradec-2-enoyl-[acp] + NADH + H+ (R04966, EC 1.3.1.9). Catalysed by enoyl-[acyl-carrier protein] reductase II: fabK.
25. Tetradecanoyl-[acp] + Malonyl-[acyl-carrier protein] => 3-Oxohexadecanoyl-[acp]. Tetradecanoyl-[acp] + Malonyl-[acyl-carrier protein] <=> 3-Oxohexadecanoyl-[acp] + CO2 + Acyl-carrier protein (R04968, EC 2.3.1.179). Catalysed by 3-oxoacyl-[acyl-carrier-protein] synthase II: fabF.
26. 3-Oxohexadecanoyl-[acp] <=> (3R)-3-Hydroxypalmitoyl-[acyl-carrier protein]. (3R)-3-Hydroxypalmitoyl-[acyl-carrier protein] + NADP+ <=> 3-Oxohexadecanoyl-[acp] + NADPH + H+ (R04543, EC 1.1.1.100). Catalysed by 3-oxoacyl-[acyl-carrier protein] reductase: fabG.
27. (3R)-3-Hydroxypalmitoyl-[acyl-carrier protein] <=> trans-Hexadec-2-enoyl-[acp]. (3R)-3-Hydroxypalmitoyl-[acyl-carrier protein] <=> trans-Hexadec-2-enoyl-[acp] + H2O (R04544, EC 4.2.1.59). Catalysed by 3-hydroxyacyl-[acyl-carrier-protein] dehydratase: fabZ.
28. trans-Hexadec-2-enoyl-[acp] <=> Hexadecanoyl-[acp]. Hexadecanoyl-[acp] + NAD+ <=> trans-Hexadec-2-enoyl-[acp] + NADH + H+ (R04969, EC 1.3.1.9). Catalysed by enoyl-[acyl-carrier protein] reductase II: fabK.

Reaction sequence 2 (genes listed for only part of it):
1. Acetyl-CoA <=> Malonyl-CoA. ATP + Acetyl-CoA + HCO3- <=> ADP + Orthophosphate + Malonyl-CoA (R00742, EC 6.4.1.2). Catalysed by acetyl-CoA carboxylase, biotin carboxylase subunit: accC (SMULJ23_0402); acetyl-CoA carboxylase carboxyl transferase subunit alpha: accA (SMULJ23_0404); acetyl-CoA carboxylase carboxyl transferase subunit beta: accD (SMULJ23_0403); acetyl-CoA carboxylase biotin carboxyl carrier protein: bccP (SMULJ23_0400).
2. Malonyl-CoA => Malonyl-[acyl-carrier protein]. Malonyl-CoA + Acyl-carrier protein <=> CoA + Malonyl-[acyl-carrier protein] (R01626, EC 2.3.1.39). Catalysed by [acyl-carrier-protein] S-malonyltransferase: fabD (SMULJ23_0397), pksA (SMULJ23_0157).
3. From the substrate of step 1: Acetyl-CoA => Acetyl-[acyl-carrier protein]. Reaction R01624. No gene is listed for this step.
4. Acetyl-[acyl-carrier protein] + Malonyl-[acyl-carrier protein] => Acetoacetyl-[acp]. Reaction R04355 (fabF), as in step 1 of reaction sequence 1.
Alternative to steps 3-4: Acetyl-CoA + Malonyl-[acyl-carrier protein] => Acetoacetyl-[acp]. Acetyl-CoA + Malonyl-[acyl-carrier protein] <=> Acetoacetyl-[acp] + CoA + CO2 (R10707, EC 2.3.1.180). Catalysed by 3-oxoacyl-[acyl-carrier-protein] synthase III: fabH (SMULJ23_0394).

Further reactions:
Acyl-[acyl-carrier protein] + Malonyl-[acyl-carrier protein] => 3-Oxoacyl-[acyl-carrier protein]. Acyl-[acyl-carrier protein] + Malonyl-[acyl-carrier protein] <=> 3-Oxoacyl-[acyl-carrier protein] + CO2 + Acyl-carrier protein (R02768, EC 2.3.1.179). Catalysed by 3-oxoacyl-[acyl-carrier-protein] synthase II: fabF.
3-Oxoacyl-[acyl-carrier protein] <=> (3R)-3-Hydroxyacyl-[acyl-carrier protein]. (3R)-3-Hydroxyacyl-[acyl-carrier protein] + NADP+ <=> 3-Oxoacyl-[acyl-carrier protein] + NADPH + H+ (R02767, EC 1.1.1.100). Catalysed by 3-oxoacyl-[acyl-carrier protein] reductase: fabG.
(3R)-3-Hydroxyacyl-[acyl-carrier protein] <=> trans-2,3-Dehydroacyl-[acyl-carrier protein]. (3R)-3-Hydroxyacyl-[acyl-carrier protein] <=> trans-2,3-Dehydroacyl-[acyl-carrier protein] + H2O (R10208, EC 4.2.1.59). Catalysed by 3-hydroxyacyl-[acyl-carrier-protein] dehydratase: fabZ.
trans-2,3-Dehydroacyl-[acyl-carrier protein] <=> Acyl-[acyl-carrier protein]. Acyl-[acyl-carrier protein] + NAD+ <=> trans-2,3-Dehydroacyl-[acyl-carrier protein] + NADH + H+ (R01403, EC 1.3.1.9). Catalysed by enoyl-[acyl-carrier protein] reductase II: fabK.
Hexadecanoyl-[acp] + Malonyl-[acyl-carrier protein] => 3-Oxostearoyl-[acp]. Hexadecanoyl-[acp] + Malonyl-[acyl-carrier protein] <=> 3-Oxostearoyl-[acp] + Acyl-carrier protein + CO2 (R07762, EC 2.3.1.179). Catalysed by 3-oxoacyl-[acyl-carrier-protein] synthase II: fabF.
3-Oxostearoyl-[acp] <=> (3R)-3-Hydroxyoctadecanoyl-[acyl-carrier protein]. 3-Oxostearoyl-[acp] + NADPH + H+ <=> (3R)-3-Hydroxyoctadecanoyl-[acyl-carrier protein] + NADP+ (R07763, EC 1.1.1.100). Catalysed by 3-oxoacyl-[acyl-carrier protein] reductase: fabG.
(3R)-3-Hydroxyoctadecanoyl-[acyl-carrier protein] <=> (2E)-Octadecenoyl-[acp]. (3R)-3-Hydroxyoctadecanoyl-[acyl-carrier protein] <=> (2E)-Octadecenoyl-[acp] + H2O (R07764, EC 2.3.1.-, 4.2.1.-). Catalysed by 3-hydroxyacyl-[acyl-carrier-protein] dehydratase: fabZ.
(2E)-Octadecenoyl-[acp] <=> Octadecanoyl-[acyl-carrier protein]. (2E)-Octadecenoyl-[acp] + NADH + H+ <=> Octadecanoyl-[acyl-carrier protein] + NAD+ (R07765, EC 1.3.1.9). Catalysed by enoyl-[acyl-carrier protein] reductase II: fabK.
trans-Dec-2-enoyl-[acp] <=> cis-Dec-3-enoyl-[acp] (R07639, EC 5.3.3.14). Catalysed by trans-2-decenoyl-[acyl-carrier protein] isomerase: phaB (SMULJ23_0392).

Other genes on the map:
acp (SMULJ23_0395): acyl carrier protein [K02078]
acpP (SMULJ23_0023): acyl carrier protein [K02078]

Compounds on the reference map, across all species:
Acetyl-CoA; Malonyl-CoA; Palmitoyl-CoA; Acyl-[acyl-carrier protein]; Acyl-carrier protein; Hexadecanoic acid; Malonate; Long-chain fatty acid; 3-Oxoacyl-[acyl-carrier protein]; trans-2,3-Dehydroacyl-[acyl-carrier protein]; (9Z)-Octadecenoic acid; Oleoyl-[acyl-carrier protein]; Malonyl-[acyl-carrier protein]; (3R)-3-Hydroxyacyl-[acyl-carrier protein]; Octadecanoic acid; Decanoic acid; Dodecanoic acid; Long-chain acyl-CoA; Acetyl-[acyl-carrier protein]; Octadecanoyl-[acyl-carrier protein]; cis-Dec-3-enoyl-[acp]; But-2-enoyl-[acyl-carrier protein]; (3R)-3-Hydroxybutanoyl-[acyl-carrier protein]; (3R)-3-Hydroxydecanoyl-[acyl-carrier protein]; (3R)-3-Hydroxyoctanoyl-[acyl-carrier protein]; (3R)-3-Hydroxypalmitoyl-[acyl-carrier protein]; (3R)-3-Hydroxytetradecanoyl-[acyl-carrier protein]; Dodecanoyl-[acyl-carrier protein]; Acetoacetyl-[acp]; Butyryl-[acp]; 3-Oxohexanoyl-[acp]; (3R)-3-Hydroxyhexanoyl-[acyl-carrier protein]; trans-Hex-2-enoyl-[acp]; Hexanoyl-[acp]; 3-Oxooctanoyl-[acp]; trans-Oct-2-enoyl-[acp]; Octanoyl-[acp]; 3-Oxodecanoyl-[acp]; trans-Dec-2-enoyl-[acp]; Decanoyl-[acp]; 3-Oxododecanoyl-[acp]; (3R)-3-Hydroxydodecanoyl-[acyl-carrier protein]; trans-Dodec-2-enoyl-[acp]; 3-Oxotetradecanoyl-[acp]; trans-Tetradec-2-enoyl-[acp]; Tetradecanoyl-[acp]; 3-Oxohexadecanoyl-[acp]; trans-Hexadec-2-enoyl-[acp]; Hexadecanoyl-[acp]; Octanoic acid; Tetradecanoic acid; (9Z)-Hexadecenoic acid; 3-Oxostearoyl-[acp]; (3R)-3-Hydroxyoctadecanoyl-[acyl-carrier protein]; (2E)-Octadecenoyl-[acp]; Hexadecenoyl-[acyl-carrier protein]; Long-chain acyl-[acyl-carrier protein]; n-7 Unsaturated acyl-[acyl-carrier protein]

The pathway described above: Fatty acid biosynthesis - Streptococcus mutans LJ23 (serotype k)
KEGG pathway smj00061
Class: Metabolism > Lipid metabolism

Modules complete in this genome:
Fatty acid biosynthesis, initiation (M00082)
Fatty acid biosynthesis, elongation (M00083)

Related pathways:
Citrate cycle (TCA cycle); Glycerolipid metabolism; Glycerophospholipid metabolism; Pyruvate metabolism; Lipoic acid metabolism
